AGORA2 Blautia nov ERR2230110: Valine, leucine, and isoleucine metabolism
Organism: Blautia nov ERR2230110
20 reactions and 15 genes.

1. (R)-2,3-Dihydroxy-3-methylpentanoate:NADP+ oxidoreductase (23DHMPO), EC 1.1.1.86
   (R)-2,3-Dihydroxy-3-methylpentanoate + NADP+ <-> (R)-3-Hydroxy-3-methyl-2-oxopentanoate + H+ + NADPH  (cytosol)
   Genes: ERR2230110.contigs.RAST.CDS.167

2. (S)-2-Aceto-2-hydroxybutanoate isomerase (2AHBUTI), EC 1.1.1.86, 5.4.99.3
   (S)-2-Aceto-2-hydroxybutanoate <-> (R)-3-Hydroxy-3-methyl-2-oxopentanoate  (cytosol)
   Genes: ERR2230110.contigs.RAST.CDS.167

3. dihydroxy-acid dehydratase (2,3-dihydroxy-3-methylbutanoate) (DHAD1), EC 4.2.1.9
   (R)-2,3-Dihydroxy-3-methylbutanoate -> 3-methyl-2-oxobutanoate + H2O  (cytosol)
   Genes: ERR2230110.contigs.RAST.CDS.2891

4. 3-methyl-2-oxobutanoate synthase (3MOBS), EC 2.3.3.13, 4.1.3.12
   3-Carboxy-3-hydroxy-4-methylpentanoate + CoA + H+ <-> 3-methyl-2-oxobutanoate + Acetyl-CoA + H2O  (cytosol)
   Genes: ERR2230110.contigs.RAST.CDS.584 or ERR2230110.contigs.RAST.CDS.2158

5. Valine Transaminase (VALTA), EC 2.6.1.42, 2.6.1.6
   2-Oxoglutarate + L-valine <-> 3-methyl-2-oxobutanoate + L-glutamate  (cytosol)
   Genes: ERR2230110.contigs.RAST.CDS.2722

6. Isoleucine Transaminase (ILETA), EC 2.6.1.42
   2-Oxoglutarate + L-isoleucine <-> 3-methyl-2-oxopentanoate + L-glutamate  (cytosol)
   Genes: ERR2230110.contigs.RAST.CDS.2722

7. 2-oxoisovalerate dehydrogenase (acylating; 3-methyl-2-oxopentanoate) (OIVD3), EC 1.2.1.25
   3-methyl-2-oxopentanoate + CoA + NAD+ -> 2-methylbutanoyl-CoA(4-) + CO2 + NADH  (cytosol)

8. Leucine Transaminase (LEUTA), EC 2.6.1.42, 2.6.1.6, 2.6.1.67
   2-Oxoglutarate + L-leucine <-> 4-methyl-2-oxopentanoate + L-glutamate  (cytosol)
   Genes: ERR2230110.contigs.RAST.CDS.2722

9. 2-oxoisovalerate dehydrogenase (acylating; 4-methyl-2-oxopentaoate) (OIVD1r), EC 1.2.1.25
   4-methyl-2-oxopentanoate + CoA + NAD+ <-> CO2 + Isovaleryl-CoA + NADH  (cytosol)

10. Dihydroxy-acid dehydratase (2,3-dihydroxy-3-methylpentanoate) (DHAD2), EC 4.2.1.9
   (R)-2,3-Dihydroxy-3-methylpentanoate -> 3-methyl-2-oxopentanoate + H2O  (cytosol)
   Genes: ERR2230110.contigs.RAST.CDS.2891

11. 3-isopropylmalate dehydrogenase (EC 1.1.1.85) (IPMDr)
   3-Carboxy-2-hydroxy-4-methylpentanoate + NAD+ <-> 3-Carboxy-4-methyl-2-oxopentanoate + H+ + NADH  (cytosol)
   Genes: ERR2230110.contigs.RAST.CDS.2890

12. 3-isopropylmalate dehydratase (IPPMIa), EC 4.2.1.33
   3-Carboxy-2-hydroxy-4-methylpentanoate <-> 2-Isopropylmaleate + H2O  (cytosol)
   Genes: (ERR2230110.contigs.RAST.CDS.1461 or ERR2230110.contigs.RAST.CDS.1463) or (ERR2230110.contigs.RAST.CDS.1464 or ERR2230110.contigs.RAST.CDS.1462) or ((ERR2230110.contigs.RAST.CDS.1464 or ERR2230110.contigs.RAST.CDS.1462) and (ERR2230110.contigs.RAST.CDS.1463 or ERR2230110.contigs.RAST.CDS.1461))

13. 2-isopropylmalate hydratase (IPPMIb), EC 4.2.1.33
   2-Isopropylmaleate + H2O <-> 3-Carboxy-3-hydroxy-4-methylpentanoate  (cytosol)
   Genes: (ERR2230110.contigs.RAST.CDS.1461 or ERR2230110.contigs.RAST.CDS.1463) or (ERR2230110.contigs.RAST.CDS.1464 or ERR2230110.contigs.RAST.CDS.1462) or ((ERR2230110.contigs.RAST.CDS.1462 or ERR2230110.contigs.RAST.CDS.1464) and (ERR2230110.contigs.RAST.CDS.1463 or ERR2230110.contigs.RAST.CDS.1461))

14. ketol-acid reductoisomerase (2,3-dihydroxy-3-methylbutanoate) (KARA1), EC 1.1.1.86
   (R)-2,3-Dihydroxy-3-methylbutanoate + NADP+ <-> (S)-2-Acetolactate + H+ + NADPH  (cytosol)
   Genes: ERR2230110.contigs.RAST.CDS.167

15. 2-Acetolactate pyruvate-lyase (carboxylating) (ACLS_b), EC 2.2.1.6
   (S)-2-Acetolactate + Thiamine diphosphate <-> Hydroxy ethyl Thiamin diphosphate + Pyruvate  (cytosol)
   Genes: (ERR2230110.contigs.RAST.CDS.2774 or ERR2230110.contigs.RAST.CDS.2892) and (ERR2230110.contigs.RAST.CDS.166 or ERR2230110.contigs.RAST.CDS.2773)

16. (S)-2-Aceto-2-hydroxybutanoate pyruvate-lyase (carboxylating) (ACHBPL), EC 2.2.1.6
   2-Oxobutanoate + Hydroxy ethyl Thiamin diphosphate <-> (S)-2-Aceto-2-hydroxybutanoate + Thiamine diphosphate  (cytosol)
   Genes: (ERR2230110.contigs.RAST.CDS.2892 or ERR2230110.contigs.RAST.CDS.2774) and (ERR2230110.contigs.RAST.CDS.2773 or ERR2230110.contigs.RAST.CDS.166)

17. pyruvatethiamin diphosphate acetaldehydetransferase (ACLS_a), EC 2.2.1.6
   H+ + Pyruvate + Thiamine diphosphate -> CO2 + Hydroxy ethyl Thiamin diphosphate  (cytosol)
   Genes: (ERR2230110.contigs.RAST.CDS.2774 or ERR2230110.contigs.RAST.CDS.2892) and (ERR2230110.contigs.RAST.CDS.2773 or ERR2230110.contigs.RAST.CDS.166)

18. (S)-2-Acetolactate isomerase (ALACI), EC 5.4.99.3, 1.1.1.86
   (S)-2-Acetolactate <-> 2-Oxo-3-hydroxyisovalerate  (cytosol)
   Genes: ERR2230110.contigs.RAST.CDS.167

19. ketol-acid reductoisomerase (2,3-dihydroxy-3-methylbutanoate) (KARA3), EC 1.1.1.86
   (R)-2,3-Dihydroxy-3-methylbutanoate + NADP+ <-> 2-Oxo-3-hydroxyisovalerate + H+ + NADPH  (cytosol)
   Genes: ERR2230110.contigs.RAST.CDS.167

20. methylmalonate-semialdehyde dehydrogenase (propanol) (MMSAD2), EC 1.2.1.27
   CoA + NAD+ + Propanal -> H+ + NADH + Propanoyl-CoA  (cytosol)
   Genes: ERR2230110.contigs.RAST.CDS.2302

Genes: ERR2230110.contigs.RAST.CDS.167, ERR2230110.contigs.RAST.CDS.584, ERR2230110.contigs.RAST.CDS.2158, ERR2230110.contigs.RAST.CDS.2892, ERR2230110.contigs.RAST.CDS.2774, ERR2230110.contigs.RAST.CDS.2773, ERR2230110.contigs.RAST.CDS.166, ERR2230110.contigs.RAST.CDS.2891, ERR2230110.contigs.RAST.CDS.2722, ERR2230110.contigs.RAST.CDS.2890, ERR2230110.contigs.RAST.CDS.1461, ERR2230110.contigs.RAST.CDS.1463, ERR2230110.contigs.RAST.CDS.1464, ERR2230110.contigs.RAST.CDS.1462, ERR2230110.contigs.RAST.CDS.2302